Path2Models BMID000000140609: Zeatin biosynthesis
Organism: Corynebacterium kroppenstedtii (strain DSM 44385 / CCUG 35717)
1 reaction and 1 gene.
The model assigns no subsystems; reactions are grouped by the KEGG pathway of their KEGG reaction, so a group may be only a fragment of its pathway. Arrows are two-way because the pipeline did not curate directions.

1. delta2-isopentenyl-diphosphate:tRNA isopentenyltransferase, EC 2.5.1.75, 2.5.1.8
   Dimethylallyl diphosphate + polynucleotide ⇌ diphosphate(3-) + tRNA containing 6-isopentenyladenosine  (intracellular)
   Genes: miaA
   KEGG R01122